AGORA2 Streptococcus mutans NLML9: Drug metabolism
Organism: Streptococcus mutans NLML9
4 reactions and 3 genes.

reaction | equation | compartment | EC | gene rule | PMID
Chloramphenicol Microbiota nitroreduction | Chloramphenicol + H+ + NADPH ⇌ H2O + NADP+ + Nitrosochloramphenicol | cytosol | - | 857127.3.1105.peg or 857127.3.476.peg | -
Clonazepam Microbiota nitroreduction | Clonazepam + 3 H+ + 3 NADPH ⇌ 7-Aminoclonazepam + 2 H2O + 3 NADP+ | cytosol | - | 857127.3.1105.peg or 857127.3.476.peg | -
Cytidine Deaminase (Gemcitabine) | Gemcitabine + H2O + H+ → 2,2-Difluorodeoxyuridine + Ammonium | cytosol | - | 857127.3.792.peg | -
Nitrazepam Microbiota nitroreduction | 3 H+ + 3 NADPH + Nitrazepam, Benzalin, Neozepam ⇌ 7-Amino Nitrozepam + 2 H2O + 3 NADP+ | cytosol | - | 857127.3.1105.peg or 857127.3.476.peg | -